EMBL GEMs Ruminococcus faecis JCM 15917: Glycine, serine, alanine, and threonine metabolism
Organism: Ruminococcus faecis JCM 15917
3 reactions and 4 genes.
The model file names no subsystems; reactions are grouped by the subsystem or pathway that their identifiers have in BiGG, VMH, KEGG or MetaCyc, so a group may be only a fragment of its pathway.

1. HSDx, EC 1.1.1.3
   L-Homoserine + Nicotinamide adenine dinucleotide ⇌ L-Aspartate 4-semialdehyde + H+ + Nicotinamide adenine dinucleotide - reduced  (cytosol)
   Genes: ACZ47Z_RS11135 [WP_054752210_1] or WP_054752325.1

2. L-allo-Threonine Aldolase, EC 4.1.2.5
   L-Allo-threonine → Acetaldehyde + Glycine  (cytosol)
   Genes: WP_054751051.1

3. Threonine aldolase, EC 4.1.2.5
   L-Threonine → Acetaldehyde + Glycine  (cytosol)
   Genes: WP_054751051.1 or WP_054753990.1